A KEGG organism pathway
Organism: Micromonospora sp. SH-82 (Prokaryotes > Bacteria > Actinomycetota > Micromonospora)
The steps and any description are KEGG's general ones. This genome's genes are matched to them by orthology.
Only part of this genome's gene assignments is listed here.

Reaction sequence 1
1) Phosphatidylethanolamine => Phosphatidyl-N-methylethanolamine. S-Adenosyl-L-methionine + Phosphatidylethanolamine <=> S-Adenosyl-L-homocysteine + Phosphatidyl-N-methylethanolamine (R02056, EC 2.1.1.17). Catalysed by phosphatidylethanolamine/phosphatidyl-N-methylethanolamine N-methyltransferase: WHN02_03840.
2) Phosphatidyl-N-methylethanolamine => Phosphatidyl-N-dimethylethanolamine. S-Adenosyl-L-methionine + Phosphatidyl-N-methylethanolamine <=> S-Adenosyl-L-homocysteine + Phosphatidyl-N-dimethylethanolamine (R03424, EC 2.1.1.71). Catalysed by phosphatidylethanolamine/phosphatidyl-N-methylethanolamine N-methyltransferase: WHN02_03840.
3) Phosphatidyl-N-dimethylethanolamine => Phosphatidylcholine. S-Adenosyl-L-methionine + Phosphatidyl-N-dimethylethanolamine <=> S-Adenosyl-L-homocysteine + Phosphatidylcholine (R01320, EC 2.1.1.71). Catalysed by phosphatidylethanolamine/phosphatidyl-N-methylethanolamine N-methyltransferase: WHN02_03840.

Further reactions
- sn-Glycero-3-phosphocholine => sn-Glycerol 3-phosphate + Choline. sn-Glycero-3-phosphocholine + H2O <=> Choline + sn-Glycerol 3-phosphate (R01030, EC 3.1.4.46). Catalysed by glycerophosphoryl diester phosphodiesterase: WHN02_18655.
- sn-Glycero-3-phosphoethanolamine => Ethanolamine + sn-Glycerol 3-phosphate. sn-Glycero-3-phosphoethanolamine + H2O <=> Ethanolamine + sn-Glycerol 3-phosphate (R01470, EC 3.1.4.46). Catalysed by glycerophosphoryl diester phosphodiesterase: WHN02_18655.
- CDP-diacylglycerol => Phosphatidylglycerophosphate. CDP-diacylglycerol + sn-Glycerol 3-phosphate <=> CMP + Phosphatidylglycerophosphate (R01801, EC 2.7.8.5). Catalysed by CDP-diacylglycerol---glycerol-3-phosphate 3-phosphatidyltransferase: pgsA (WHN02_11315).
- CDP-diacylglycerol + Phosphatidylglycerol => Cardiolipin. Phosphatidylglycerol + CDP-diacylglycerol <=> Cardiolipin + CMP (R02030, EC 2.7.8.41). Catalysed by cardiolipin synthase (CMP-forming): WHN02_18505.

The pathway described above: Glycerophospholipid metabolism - Micromonospora sp. SH-82
KEGG pathway micn00564
Class: Metabolism > Lipid metabolism

Modules complete in this genome
- Phosphatidylcholine (PC) biosynthesis, PE => PC (M00091)
